Glutamate Metabolism in Pseudomonas putida KT2440
Subsystem of MD3 (SystemsBioinformatics/pub-data), a genome-scale metabolic model of Pseudomonas putida KT2440. It holds 18 reactions and 22 genes.

1. Carbamate kinase, EC 2.7.2.2
   ATP + CO2 + Ammonium ⇌ ADP + Carbamoyl phosphate + 2 H+  (cytosol)
   Genes: PP_0999
   KEGG R00150; MetaNetX MNXR96482

2. Glutamate racemase, EC 5.1.1.3
   D-Glutamate ⇌ L-Glutamate  (cytosol)
   Genes: PP_0736
   KEGG R00260; MetaNetX MNXR100288

3. 4-aminobutyrate transaminase, EC 2.6.1.19
   4-Aminobutanoate + 2-Oxoglutarate ⇌ L-Glutamate + Succinic semialdehyde  (cytosol)
   Genes: PP_4108 or PP_0214
   KEGG R01648; MetaNetX MNXR95186

4. Aspartate transaminase, EC 2.6.1.1
   2-Oxoglutarate + L-Aspartate ⇌ L-Glutamate + Oxaloacetate  (cytosol)
   Genes: PP_3721
   KEGG R00355; MetaNetX MNXR96079

5. Glutamine synthetase, EC 6.3.1.2
   ATP + L-Glutamate + Ammonium → ADP + L-Glutamine + H+ + Phosphate  (cytosol)
   Genes: PP_4399
   KEGG R00253; MetaNetX MNXR100024

6. Glutamine-fructose-6-phosphate transaminase, EC 2.6.1.16
   D-Fructose 6-phosphate + L-Glutamine → D-Glucosamine 6-phosphate + L-Glutamate  (cytosol)
   Genes: PP_5409
   MetaNetX MNXR100107

7. Gamma-glutamylcysteine synthetase, EC 6.3.2.2
   ATP + L-Cysteine + L-Glutamate → ADP + Gamma-L-Glutamyl-L-cysteine + H+ + Phosphate  (cytosol)
   Genes: PP_0243
   KEGG R00894; MetaNetX MNXR100074

8. Glutathione synthetase, EC 6.3.2.3
   ATP + Gamma-L-Glutamyl-L-cysteine + Glycine → ADP + Reduced glutathione + H+ + Phosphate  (cytosol)
   Genes: PP_4993
   KEGG R00497; MetaNetX MNXR100450

9. Glutamate Decarboxylase, EC 4.1.1.15
   L-Glutamate + H+ → 4-Aminobutanoate + CO2  (cytosol)
   Genes: PP_0567
   KEGG R00261; MetaNetX MNXR95942

10. Glutamate dehydrogenase (NADP), EC 1.4.1.13, 1.4.1.3, 1.4.1.4
   L-Glutamate + H2O + NADP+ ⇌ 2-Oxoglutarate + H+ + NADPH + Ammonium  (cytosol)
   Genes: PP_0675
   KEGG R00248; MetaNetX MNXR100086

11. Glutamate synthase (NADPH), EC 1.4.1.13
   2-Oxoglutarate + L-Glutamine + H+ + NADPH → 2 L-Glutamate + NADP+  (cytosol)
   Genes: PP_5076 and PP_5075
   KEGG R00114; MetaNetX MNXR100291

12. Glutamyl-tRNA synthetase, EC 6.1.1.-, 6.1.1.17, 6.1.1.24
   ATP + L-Glutamate + TRNA (Glu) → AMP + L-Glutamyl-tRNA(Glu) + Diphosphate  (cytosol)
   Genes: PP_1977
   KEGG R05578; MetaNetX MNXR100295

13. Glutamyl-tRNA(Gln) amidotransferase, EC 6.3.5.7
   ATP + L-Glutamine + L-Glutamyl-tRNA(Gln) + H2O → ADP + L-Glutaminyl-tRNA(Gln) + L-Glutamate + H+ + Phosphate  (cytosol)
   Genes: PP_0930 and PP_0931 and PP_0932
   KEGG R03905; MetaNetX MNXR100256

14. Glutaminyl-tRNA synthetase, EC 6.1.1.18
   ATP + L-Glutamine + TRNA(Gln) → AMP + L-Glutaminyl-tRNA(Gln) + Diphosphate  (cytosol)
   Genes: PP_2904
   KEGG R03652; MetaNetX MNXR100257

15. Glutaminase, EC 1.4.1.13, 1.4.7.1, 3.5.1.2, 3.5.1.38, 4.3.3.6, 6.3.4.2, 6.3.5.2, 6.3.5.4, 6.3.5.5
   L-Glutamine + H2O → L-Glutamate + Ammonium  (cytosol)
   Genes: PP_2453
   KEGG R00256; MetaNetX MNXR100030

16. Succinate-semialdehyde dehydrogenase (NADP), EC 1.2.1.16, 1.2.1.79
   H2O + NADP+ + Succinic semialdehyde ⇌ 2 H+ + NADPH + Succinate  (cytosol)
   Genes: PP_0213
   KEGG R00714; MetaNetX MNXR104541

17. Glutathione oxidoreductase, EC 1.8.1.7
   Oxidized glutathione + H+ + NADPH → 2 Reduced glutathione + NADP+  (cytosol)
   Genes: PP_3819
   KEGG R00115; MetaNetX MNXR100098

18. UDP-N-acetylmuramoyl-L-alanyl-D-glutamate synthetase, EC 6.3.2.9
   ATP + D-Glutamate + UDP-N-acetylmuramoyl-L-alanine → ADP + H+ + Phosphate + UDP-N-acetylmuramoyl-L-alanyl-D-glutamate  (cytosol)
   Genes: PP_1335
   KEGG R02783; MetaNetX MNXR105038

Genes: PP_4108, PP_0214, PP_3721, PP_0999, PP_5409, PP_4399, PP_0930, PP_0931, PP_0932, PP_2904, PP_0243, PP_0567, PP_0675, PP_2453, PP_0736, PP_5076, PP_5075, PP_1977, PP_3819, PP_4993, PP_0213, PP_1335